AGORA2 Bacillus subtilis subsp spizizenii TU B 10: Glycerophospholipid metabolism (part 2 of 2)
Organism: Bacillus subtilis subsp spizizenii TU B 10
180 reactions and 25 genes.

reaction | equation | compartment | EC | gene rule | PMID
G3PATI14: isotetradecanoyl-glycerol-3-phosphate O-acyltransferase | Glycerol 3-phosphate + H+ + fa1coa,Iso-C14:0 CoA Isotetradecanoyl-CoA => 1-isotetradecanoyl-sn-glycerol 3-phosphate (12-methyl-tridecanoyl, iso-C14) + CoA | cytosol | 2.3.1.15 | plsX and plsY | -
ACOAAGPATI14: isotetradecanoyl-1-acylglycerol-3-phosphate O-acyltransferase | 1-isotetradecanoyl-sn-glycerol 3-phosphate (12-methyl-tridecanoyl, iso-C14) + fa1coa,Iso-C14:0 CoA Isotetradecanoyl-CoA => CoA + H+ + 1,2-diisotetradecanoyl-sn-glycerol 3-phosphate (12-methyl-tridecanoyl, iso-C14) | cytosol | 2.3.1.51 | GYO_RS27600 | -
DASYNI14: isotetradecanoyl-phosphatidate cytidylyltransferase | CTP + H+ + 1,2-diisotetradecanoyl-sn-glycerol 3-phosphate (12-methyl-tridecanoyl, iso-C14) => CDP-1,2-diisotetradecanoylglycerol (12-methyl-tridecanoyl, iso-C14) + Diphosphate | cytosol | 2.7.7.41 | cdsA | -
PGSAI14: isotetradecanoyl-CDPdiacylglycerolsn-glycerol-3-phosphate 3-phosphatidyltransferase | CDP-1,2-diisotetradecanoylglycerol (12-methyl-tridecanoyl, iso-C14) + Glycerol 3-phosphate => CMP + H+ + Phosphatidylglycerophosphate (12-methyltridecanoyl, iso-C14) | cytosol | 2.7.8.5 | pgsA | -
PSSAI14: isotetradecanoyl-CDPdiacylglycerol-serine O-phosphatidyltransferase | CDP-1,2-diisotetradecanoylglycerol (12-methyl-tridecanoyl, iso-C14) + L-serine => CMP + H+ + Phosphatidylserine (12-methyl-tridecanoyl, iso-C14) | cytosol | 2.7.8.8 | pssA | -
PSDI14: isotetradecanoyl-phosphatidylserine decarboxylase | H+ + Phosphatidylserine (12-methyl-tridecanoyl, iso-C14) => CO2 + Phosphatidylethanolamine (12-methyl-tridecanoyl, iso-C14) | cytosol | 4.1.1.65 | GYO_RS23690 | -
G3PATI15: isopentadecanoyl-glycerol-3-phosphate O-acyltransferase | Glycerol 3-phosphate + H+ + fa3coa,Iso-C15:0 CoA Isopentadecanoyl-CoA => 1-isopentadecanoyl-sn-glycerol 3-phosphate (13-methyl-tetradecanoyl, iso-C15) + CoA | cytosol | 2.3.1.15 | plsY and plsX | -
ACOAAGPATI15: isopentadecanoyl-1-acylglycerol-3-phosphate O-acyltransferase | 1-isopentadecanoyl-sn-glycerol 3-phosphate (13-methyl-tetradecanoyl, iso-C15) + fa3coa,Iso-C15:0 CoA Isopentadecanoyl-CoA => CoA + H+ + 1,2-diisopentadecanoyl-sn-glycerol 3-phosphate (13-methyl-tetradecanoyl, iso-C15) | cytosol | 2.3.1.51 | GYO_RS27600 | -
DASYNI15: isopentadecanoyl-phosphatidate cytidylyltransferase | CTP + H+ + 1,2-diisopentadecanoyl-sn-glycerol 3-phosphate (13-methyl-tetradecanoyl, iso-C15) => CDP-1,2-diisopentadecanoylglycerol (13-methyl-tetradecanoyl, iso-C15) + Diphosphate | cytosol | 2.7.7.41 | cdsA | -
PGSAI15: isopentadecanoyl-CDPdiacylglycerolsn-glycerol-3-phosphate 3-phosphatidyltransferase | CDP-1,2-diisopentadecanoylglycerol (13-methyl-tetradecanoyl, iso-C15) + Glycerol 3-phosphate => CMP + H+ + Phosphatidylglycerophosphate (13-methyltetradecanoyl, iso-C15) | cytosol | 2.7.8.5 | pgsA | -
PSSAI15: isopentadecanoyl-CDPdiacylglycerol-serine O-phosphatidyltransferase | CDP-1,2-diisopentadecanoylglycerol (13-methyl-tetradecanoyl, iso-C15) + L-serine => CMP + H+ + Phosphatidylserine (13-methyl-tetradecanoyl, iso-C15) | cytosol | 2.7.8.8 | pssA | -
PSDI15: isopentadecanoyl-phosphatidylserine decarboxylase | H+ + Phosphatidylserine (13-methyl-tetradecanoyl, iso-C15) => CO2 + Phosphatidylethanolamine (13-methyl-tetradecanoyl, iso-C15) | cytosol | 4.1.1.65 | GYO_RS23690 | -
G3PATI16: isohexadecanoyl-glycerol-3-phosphate O-acyltransferase | Glycerol 3-phosphate + H+ + fa6coa,Iso-C16:0 CoA Isohexadecanoyl-CoA => 1-isohexadecanoyl-sn-glycerol 3-phosphate (14-methyl-pentadecanoyl, iso-C16) + CoA | cytosol | 2.3.1.15 | plsY and plsX | -
ACOAAGPATI16: isohexadecanoyl-1-acylglycerol-3-phosphate O-acyltransferase | 1-isohexadecanoyl-sn-glycerol 3-phosphate (14-methyl-pentadecanoyl, iso-C16) + fa6coa,Iso-C16:0 CoA Isohexadecanoyl-CoA => CoA + H+ + 1,2-diisohexadecanoyl-sn-glycerol 3-phosphate (14-methyl-pentadecanoyl, iso-C16) | cytosol | 2.3.1.51 | GYO_RS27600 | -
DASYNI16: isohexadecanoyl-phosphatidate cytidylyltransferase | CTP + H+ + 1,2-diisohexadecanoyl-sn-glycerol 3-phosphate (14-methyl-pentadecanoyl, iso-C16) => CDP-1,2-diisohexadecanoylglycerol (14-methyl-pentadecanoyl, iso-C16) + Diphosphate | cytosol | 2.7.7.41 | cdsA | -
PGSAI16: isohexadecanoyl-CDPdiacylglycerolsn-glycerol-3-phosphate 3-phosphatidyltransferase | CDP-1,2-diisohexadecanoylglycerol (14-methyl-pentadecanoyl, iso-C16) + Glycerol 3-phosphate => CMP + H+ + Phosphatidylglycerophosphate (14-methylpentadecanoyl, iso-C16) | cytosol | 2.7.8.5 | pgsA | -
PSSAI16: isohexadecanoyl-CDPdiacylglycerol-serine O-phosphatidyltransferase | CDP-1,2-diisohexadecanoylglycerol (14-methyl-pentadecanoyl, iso-C16) + L-serine => CMP + H+ + Phosphatidylserine (14-methyl-pentadecanoyl, iso-C16) | cytosol | 2.7.8.8 | pssA | -
PSDI16: isohexadecanoyl-phosphatidylserine decarboxylase | H+ + Phosphatidylserine (14-methyl-pentadecanoyl, iso-C16) => CO2 + Phosphatidylethanolamine (14-methyl-pentadecanoyl, iso-C16) | cytosol | 4.1.1.65 | GYO_RS23690 | -
G3PATI17: isoheptadecanoyl-glycerol-3-phosphate O-acyltransferase | Glycerol 3-phosphate + fa11coa, Iso-C17:0 CoA Isoheptadecanoyl-CoA => 1-isoheptadecanoyl-sn-glycerol 3-phosphate (15-methyl-hexadecanoyl, iso-C17) + CoA | cytosol | 2.3.1.15 | plsX and plsY | -
ACOAAGPATI17: isoheptadecanoyl-1-acylglycerol-3-phosphate O-acyltransferase | 1-isoheptadecanoyl-sn-glycerol 3-phosphate (15-methyl-hexadecanoyl, iso-C17) + fa11coa, Iso-C17:0 CoA Isoheptadecanoyl-CoA => CoA + 1,2-diisoheptadecanoyl-sn-glycerol 3-phosphate (15-methyl-hexadecanoyl, iso-C17) | cytosol | 2.3.1.51 | GYO_RS27600 | -
DASYNI17: isoheptadecanoyl-phosphatidate cytidylyltransferase | CTP + H+ + 1,2-diisoheptadecanoyl-sn-glycerol 3-phosphate (15-methyl-hexadecanoyl, iso-C17) => CDP-1,2-diisoheptadecanoylglycerol (15-methyl-hexadecanoyl, iso-C17) + Diphosphate | cytosol | 2.7.7.41 | cdsA | -
PGSAI17: isoheptadecanoyl-CDPdiacylglycerolsn-glycerol-3-phosphate 3-phosphatidyltransferase | CDP-1,2-diisoheptadecanoylglycerol (15-methyl-hexadecanoyl, iso-C17) + Glycerol 3-phosphate => CMP + H+ + Phosphatidylglycerophosphate (15-methyl-hexadecanoyl, iso-C17) | cytosol | 2.7.8.5 | pgsA | -
PGPPI17: isoheptadecanoyl-Phosphatidylglycerophosphate phosphohydrolase | H2O + Phosphatidylglycerophosphate (15-methyl-hexadecanoyl, iso-C17) => Phosphatidylglycerol (15-methyl-hexadecanoyl, iso-C17) + phosphate | cytosol | 3.1.3.27 | - | -
PSSAI17: isoheptadecanoyl-CDPdiacylglycerol-serine O-phosphatidyltransferase | CDP-1,2-diisoheptadecanoylglycerol (15-methyl-hexadecanoyl, iso-C17) + L-serine => CMP + H+ + Phosphatidylserine (15-methyl-hexadecanoyl, iso-C17) | cytosol | 2.7.8.8 | pssA | -
PSDI17: isoheptadecanoyl-phosphatidylserine decarboxylase | H+ + Phosphatidylserine (15-methyl-hexadecanoyl, iso-C17) => CO2 + Phosphatidylethanolamine (15-methyl-hexadecanoyl, iso-C17) | cytosol | 4.1.1.65 | GYO_RS23690 | -
PAI17P: isoheptadecanoyl-phosphatidic acid phosphatase | H2O + 1,2-diisoheptadecanoyl-sn-glycerol 3-phosphate (15-methyl-hexadecanoyl, iso-C17) => 1,2-Diisoheptadecanoyl-sn-glycerol + phosphate | cytosol | 3.1.3.4 | - | -
IHDGK: isoheptadecanoyl-Diacylglycerol kinase | 1,2-Diisoheptadecanoyl-sn-glycerol + ATP => ADP + H+ + 1,2-diisoheptadecanoyl-sn-glycerol 3-phosphate (15-methyl-hexadecanoyl, iso-C17) | cytosol | 2.7.1.107 | GYO_RS34920 | -
G3PCT: glycerol-3-phosphate cytidylyltransferase | CTP + Glycerol 3-phosphate + H+ => CDPglycerol + Diphosphate | cytosol | 2.7.7.39 | tagD | -
G3PD1: Glycerol-3-Phosphate Dehydrogenase (NAD) | Glycerol 3-phosphate + NAD+ <=> Dihydroxyacetone phosphate + H+ + NADH | cytosol | 1.1.1.94 | GYO_RS33575 | -
ALKP: Alkaline Phosphatase | Dihydroxyacetone phosphate + H2O => glycerone + phosphate | cytosol | 3.1.3.1 | phoA or GYO_RS25590 | -
G3PD2: glycerol-3-phosphate dehydrogenase (NADP) | Glycerol 3-phosphate + NADP+ => Dihydroxyacetone phosphate + H+ + NADPH | cytosol | 1.1.1.94 | GYO_RS33575 | -
G3PD5: glycerol-3-phosphate dehydrogenase (ubiquinone-8) | Glycerol 3-phosphate + Ubiquinone-8 => Dihydroxyacetone phosphate + Ubiquinol-8 | cytosol | 1.1.99.5 | glpD | -
G3PD6: glycerol-3-phosphate dehydrogenase (menaquinone-8) | Glycerol 3-phosphate + Menaquinone 8 => Dihydroxyacetone phosphate + Menaquinol 8 | cytosol | 1.1.99.5 | glpD | -
G3PD7: glycerol-3-phosphate dehydrogenase (demethylmenaquinone-8) | 2-Demethylmenaquinone 8 + Glycerol 3-phosphate => 2-Demethylmenaquinol 8 + Dihydroxyacetone phosphate | cytosol | 1.1.99.5 | glpD | -
G3PD8i: glycerol 3 phosphate dehydrogenase FAD irreversible | FAD + Glycerol 3-phosphate => Dihydroxyacetone phosphate + FADH2 | cytosol | - | glpD | -
PSSA180: Phosphatidylserine syntase (n-C18:0) | CDP-1,2-dioctadecanoylglycerol + L-serine => CMP + H+ + phosphatidylserine (dioctadecanoyl, n-C18:0) | cytosol | 2.7.8.8 | pssA | -
PSD180: Phosphatidylserine decarboxylase (n-C18:0) | H+ + phosphatidylserine (dioctadecanoyl, n-C18:0) => CO2 + phosphatidylethanolamine (dioctadecanoyl, n-C18:0) | cytosol | 4.1.1.65 | GYO_RS23690 | -
AIPDUDPMG: anteisopentadecanoyl-UDP-glucosyltransferase (monoglucosyl) | 1,2-Dianteisopentadecanoyl-sn-glycerol + UDPglucose <=> H+ + Monoglucosyl-1,2 dianteisopentadecanoylglycerol + UDP | cytosol | - | GYO_RS29575 or GYO_RS33105 | -
AIPDUDPG: anteisopentadecanoyl-UDP-glucosyltransferase (diglucosyl) | Monoglucosyl-1,2 dianteisopentadecanoylglycerol + UDPglucose <=> Diglucosyl-1,2 dianteisopentadecanoylglycerol + H+ + UDP | cytosol | - | GYO_RS33105 or GYO_RS29575 | -
APAT: apolipoprotein N acyl transferase | Acetyl-CoA + H2O + 2,3,4,5-Tetrahydrodipicolinate <=> N Acetyl L 2 amino 6 oxopimelate + CoA | cytosol | 2.3.1.- | dapD | -
CHCOAL: 6-carboxyhexanoate-CoA ligase | ATP + CoA + Pimelate => AMP + Pimeloyl-CoA + Diphosphate | cytosol | 6.2.1.14 | bioW | -
DAGK120: diacylglycerol kinase (n-C12:0) | 1,2-Diacyl-sn-glycerol (didodecanoyl, n-C12:0) + ATP => ADP + H+ + 1,2-didodecanoyl-sn-glycerol 3-phosphate | cytosol | 2.7.1.107 | GYO_RS34920 | -
DAGK140: diacylglycerol kinase (n-C14:0) | 1,2-Diacyl-sn-glycerol (ditetradecanoyl, n-C14:0) + ATP => ADP + H+ + 1,2-ditetradecanoyl-sn-glycerol 3-phosphate | cytosol | 2.7.1.107 | GYO_RS34920 | -
DAGK141: diacylglycerol kinase (n-C14:1) | 1,2-Diacyl-sn-glycerol (ditetradec-7-enoyl, n-C14:1) + ATP => ADP + H+ + 1,2-ditetradec-7-enoyl-sn-glycerol 3-phosphate | cytosol | 2.7.1.107 | GYO_RS34920 | -
DAGK160: diacylglycerol kinase (n-C16:0) | 1,2-Diacyl-sn-glycerol (dihexadecanoyl, n-C16:0) + ATP => ADP + H+ + 1,2-dihexadecanoyl-sn-glycerol 3-phosphate | cytosol | 2.7.1.107 | GYO_RS34920 | -
DAGK161: diacylglycerol kinase (n-C16:1) | 1,2-Diacyl-sn-glycerol (dihexadec-9-enoyl, n-C16:1) + ATP => ADP + H+ + 1,2-dihexadec-9-enoyl-sn-glycerol 3-phosphate | cytosol | 2.7.1.107 | GYO_RS34920 | -
DAGK180: diacylglycerol kinase (n-C18:0) | 1,2-Diacyl-sn-glycerol (dioctadecanoyl, n-C18:0) + ATP => ADP + H+ + 1,2-dioctadecanoyl-sn-glycerol 3-phosphate | cytosol | 2.7.1.107 | GYO_RS34920 | -
DAGK181: diacylglycerol kinase (n-C18:1) | 1,2-Diacyl-sn-glycerol (dioctadec-11-enoyl, n-C18:1) + ATP => ADP + H+ + 1,2-dioctadec-11-enoyl-sn-glycerol 3-phosphate | cytosol | 2.7.1.107 | GYO_RS34920 | -
GPDDA1: Glycerophosphodiester Phosphodiesterase (Glycerophosphocholine) | sn-Glycero-3-phosphocholine + H2O => Choline + Glycerol 3-phosphate + H+ | cytosol | 3.1.4.2, 3.1.4.46 | (GYO_RS34290 or GYO_RS27645) or GYO_RS23590 | -
IAPDGK: anteisopentadecanoyl-Diacylglycerol kinase | 1,2-Dianteisopentadecanoyl-sn-glycerol + ATP => ADP + H+ + 1,2-dianteisopentadecanoyl-sn-glycerol 3-phosphate (12-methyl-tetradecanoyl, anteiso-C15) | cytosol | 2.7.1.107 | GYO_RS34920 | -
IHXDGK: isohexadecanoyl-Diacylglycerol kinase | 1,2-Diisohexadecanoyl-sn-glycerol + ATP => ADP + H+ + 1,2-diisohexadecanoyl-sn-glycerol 3-phosphate (14-methyl-pentadecanoyl, iso-C16) | cytosol | 2.7.1.107 | GYO_RS34920 | -
IPDGK: isopentadecanoyl-Diacylglycerol kinase | 1,2-Diisopentadecanoyl-sn-glycerol + ATP => ADP + H+ + 1,2-diisopentadecanoyl-sn-glycerol 3-phosphate (13-methyl-tetradecanoyl, iso-C15) | cytosol | 2.7.1.107 | GYO_RS34920 | -
ITDGK: isotetradecanoyl-Diacylglycerol kinase | 1,2-Diisotetradecanoyl-sn-glycerol + ATP => ADP + H+ + 1,2-diisotetradecanoyl-sn-glycerol 3-phosphate (12-methyl-tridecanoyl, iso-C14) | cytosol | 2.7.1.107 | GYO_RS34920 | -
LPLIPAL1E120: Lysophospholipase L1 (2-acylglycerophosphoethanolamine, n-C12:0) | 1-Acyl-sn-glycero-3-phosphoethanolamine (n-C12:0) + H2O => laurate + sn-Glycero-3-phosphoethanolamine + H+ | cytosol | 3.1.1.5 | ytpA | -
GPDDA2: Glycerophosphodiester phosphodiesterase (Glycerophosphoethanolamine) | sn-Glycero-3-phosphoethanolamine + H2O => Ethanolamine + Glycerol 3-phosphate + H+ | cytosol | 3.1.4.46 | (GYO_RS27645 or GYO_RS34290) or GYO_RS23590 | -
LPLIPAL1E140: Lysophospholipase L1 (2-acylglycerophosphoethanolamine, n-C14:0) | 1-Acyl-sn-glycero-3-phosphoethanolamine (n-C14:0) + H2O => sn-Glycero-3-phosphoethanolamine + H+ + tetradecanoate (n-C14:0) | cytosol | 3.1.1.5 | ytpA | -
LPLIPAL1E141: Lysophospholipase L1 (2-acylglycerophosphoethanolamine, n-C14:1) | 1-Acyl-sn-glycero-3-phosphoethanolamine (n-C14:1) + H2O => sn-Glycero-3-phosphoethanolamine + H+ + tetradecenoate (n-C14:1) | cytosol | 3.1.1.5 | ytpA | -
LPLIPAL1E160: Lysophospholipase L1 (2-acylglycerophosphoethanolamine, n-C16:0) | 1-Acyl-sn-glycero-3-phosphoethanolamine (n-C16:0) + H2O => sn-Glycero-3-phosphoethanolamine + H+ + Hexadecanoate (n-C16:0) | cytosol | 3.1.1.5 | ytpA | -
LPLIPAL1E161: Lysophospholipase L1 (2-acylglycerophosphoethanolamine, n-C16:1) | 1-Acyl-sn-glycero-3-phosphoethanolamine (n-C16:1) + H2O => sn-Glycero-3-phosphoethanolamine + H+ + Hexadecenoate (n-C16:1) | cytosol | 3.1.1.5 | ytpA | -
LPLIPAL1E180: Lysophospholipase L1 (2-acylglycerophosphoethanolamine, n-C18:0) | 1-Acyl-sn-glycero-3-phosphoethanolamine (n-C18:0) + H2O => sn-Glycero-3-phosphoethanolamine + H+ + octadecanoate (n-C18:0) | cytosol | 3.1.1.5 | ytpA | -
LPLIPAL1E181: Lysophospholipase L1 (2-acylglycerophosphoethanolamine, n-C18:1) | 1-Acyl-sn-glycero-3-phosphoethanolamine (n-C18:1) + H2O => sn-Glycero-3-phosphoethanolamine + H+ + octadecenoate (n-C18:1) | cytosol | 3.1.1.5 | ytpA | -
LPLIPAL1G120: Lysophospholipase L1 (2-acylglycerophosphoglycerol, n-C12:0) | 1-Acyl-sn-glycero-3-phosphoglycerol (n-C12:0) + H2O => laurate + Glycerophosphoglycerol + H+ | cytosol | 3.1.1.5 | ytpA | -
GPDDA4: Glycerophosphodiester phosphodiesterase (Glycerophosphoglycerol) | Glycerophosphoglycerol + H2O => Glycerol 3-phosphate + Glycerol + H+ | cytosol | 3.1.4.46 | (GYO_RS27645 or GYO_RS34290) or GYO_RS23590 | -
LPLIPAL1G140: Lysophospholipase L1 (2-acylglycerophosphoglycerol, n-C14:0) | 1-Acyl-sn-glycero-3-phosphoglycerol (n-C14:0) + H2O => Glycerophosphoglycerol + H+ + tetradecanoate (n-C14:0) | cytosol | 3.1.1.5 | ytpA | -
LPLIPAL1G141: Lysophospholipase L1 (2-acylglycerophosphoglycerol, n-C14:1) | 1-Acyl-sn-glycero-3-phosphoglycerol (n-C14:1) + H2O => Glycerophosphoglycerol + H+ + tetradecenoate (n-C14:1) | cytosol | 3.1.1.5 | ytpA | -
LPLIPAL1G160: Lysophospholipase L1 (2-acylglycerophosphoglycerol, n-C16:0) | 1-Acyl-sn-glycero-3-phosphoglycerol (n-C16:0) + H2O => Glycerophosphoglycerol + H+ + Hexadecanoate (n-C16:0) | cytosol | 3.1.1.5 | ytpA | -
LPLIPAL1G161: Lysophospholipase L1 (2-acylglycerophosphoglycerol, n-C16:1) | 1-Acyl-sn-glycero-3-phosphoglycerol (n-C16:1) + H2O => Glycerophosphoglycerol + H+ + Hexadecenoate (n-C16:1) | cytosol | 3.1.1.5 | ytpA | -
LPLIPAL1G180: Lysophospholipase L1 (2-acylglycerophosphoglycerol, n-C18:0) | 1-Acyl-sn-glycero-3-phosphoglycerol (n-C18:0) + H2O => Glycerophosphoglycerol + H+ + octadecanoate (n-C18:0) | cytosol | 3.1.1.5 | ytpA | -
LPLIPAL1G181: Lysophospholipase L1 (2-acylglycerophosphoglycerol, n-C18:1) | 1-Acyl-sn-glycero-3-phosphoglycerol (n-C18:1) + H2O => Glycerophosphoglycerol + H+ + octadecenoate (n-C18:1) | cytosol | 3.1.1.5 | ytpA | -
LPLIPAL2A120: Lysophospholipase L2 (2-acylglycerophosphotidate, n-C12:0) | 2-dodecanoyl-sn-glycerol 3-phosphate + H2O => laurate + Glycerol 3-phosphate + 2 H+ | cytosol | 3.1.1.5 | ytpA | -
LPLIPAL2A140: Lysophospholipase L2 (2-acylglycerophosphotidate, n-C14:0) | 2-tetradecanoyl-sn-glycerol 3-phosphate + H2O => Glycerol 3-phosphate + 2 H+ + tetradecanoate (n-C14:0) | cytosol | 3.1.1.5 | ytpA | -
LPLIPAL2A141: Lysophospholipase L2 (2-acylglycerophosphotidate, n-C14:1) | 2-tetradec-7-enoyl-sn-glycerol 3-phosphate + H2O => Glycerol 3-phosphate + 2 H+ + tetradecenoate (n-C14:1) | cytosol | 3.1.1.5 | ytpA | -
LPLIPAL2A160: Lysophospholipase L2 (2-acylglycerophosphotidate, n-C16:0) | 2-hexadecanoyl-sn-glycerol 3-phosphate + H2O => Glycerol 3-phosphate + 2 H+ + Hexadecanoate (n-C16:0) | cytosol | 3.1.1.5 | ytpA | -
LPLIPAL2A161: Lysophospholipase L2 (2-acylglycerophosphotidate, n-C16:1) | 2-hexadec-9-enoyl-sn-glycerol 3-phosphate + H2O => Glycerol 3-phosphate + 2 H+ + Hexadecenoate (n-C16:1) | cytosol | 3.1.1.5 | ytpA | -
LPLIPAL2A180: Lysophospholipase L2 (2-acylglycerophosphotidate, n-C18:0) | 2-octadecanoyl-sn-glycerol 3-phosphate + H2O => Glycerol 3-phosphate + 2 H+ + octadecanoate (n-C18:0) | cytosol | 3.1.1.5 | ytpA | -
LPLIPAL2A181: Lysophospholipase L2 (2-acylglycerophosphotidate, n-C18:1) | 2-octadec-11-enoyl-sn-glycerol 3-phosphate + H2O => Glycerol 3-phosphate + 2 H+ + octadecenoate (n-C18:1) | cytosol | 3.1.1.5 | ytpA | -
LPLIPAL2E120: Lysophospholipase L2 (2-acylglycerophosphoethanolamine, n-C12:0) | 2-Acyl-sn-glycero-3-phosphoethanolamine (n-C12:0) + H2O => laurate + sn-Glycero-3-phosphoethanolamine + H+ | cytosol | 3.1.1.5 | ytpA | -
LPLIPAL2E140: Lysophospholipase L2 (2-acylglycerophosphoethanolamine, n-C14:0) | 2-Acyl-sn-glycero-3-phosphoethanolamine (n-C14:0) + H2O => sn-Glycero-3-phosphoethanolamine + H+ + tetradecanoate (n-C14:0) | cytosol | 3.1.1.5 | ytpA | -
LPLIPAL2E141: Lysophospholipase L2 (2-acylglycerophosphoethanolamine, n-C14:1) | 2-Acyl-sn-glycero-3-phosphoethanolamine (n-C14:1) + H2O => sn-Glycero-3-phosphoethanolamine + H+ + tetradecenoate (n-C14:1) | cytosol | 3.1.1.5 | ytpA | -
LPLIPAL2E160: Lysophospholipase L2 (2-acylglycerophosphoethanolamine, n-C16:0) | 2-Acyl-sn-glycero-3-phosphoethanolamine (n-C16:0) + H2O => sn-Glycero-3-phosphoethanolamine + H+ + Hexadecanoate (n-C16:0) | cytosol | 3.1.1.5 | ytpA | -
LPLIPAL2E161: Lysophospholipase L2 (2-acylglycerophosphoethanolamine, n-C16:1) | 2-Acyl-sn-glycero-3-phosphoethanolamine (n-C16:1) + H2O => sn-Glycero-3-phosphoethanolamine + H+ + Hexadecenoate (n-C16:1) | cytosol | 3.1.1.5 | ytpA | -
LPLIPAL2E180: Lysophospholipase L2 (2-acylglycerophosphoethanolamine, n-C18:0) | 2-Acyl-sn-glycero-3-phosphoethanolamine (n-C18:0) + H2O => sn-Glycero-3-phosphoethanolamine + H+ + octadecanoate (n-C18:0) | cytosol | 3.1.1.5 | ytpA | -
LPLIPAL2E181: Lysophospholipase L2 (2-acylglycerophosphoethanolamine, n-C18:1) | 2-Acyl-sn-glycero-3-phosphoethanolamine (n-C18:1) + H2O => sn-Glycero-3-phosphoethanolamine + H+ + octadecenoate (n-C18:1) | cytosol | 3.1.1.5 | ytpA | -
LPLIPAL2G120: Lysophospholipase L2 (2-acylglycerophosphoglycerol, n-C12:0) | 2-Acyl-sn-glycero-3-phosphoglycerol (n-C12:0) + H2O => laurate + Glycerophosphoglycerol + H+ | cytosol | 3.1.1.5 | ytpA | -
LPLIPAL2G140: Lysophospholipase L2 (2-acylglycerophosphoglycerol, n-C14:0) | 2-Acyl-sn-glycero-3-phosphoglycerol (n-C14:0) + H2O => Glycerophosphoglycerol + H+ + tetradecanoate (n-C14:0) | cytosol | 3.1.1.5 | ytpA | -
LPLIPAL2G141: Lysophospholipase L2 (2-acylglycerophosphoglycerol, n-C14:1) | 2-Acyl-sn-glycero-3-phosphoglycerol (n-C14:1) + H2O => Glycerophosphoglycerol + H+ + tetradecenoate (n-C14:1) | cytosol | 3.1.1.5 | ytpA | -
LPLIPAL2G160: Lysophospholipase L2 (2-acylglycerophosphoglycerol, n-C16:0) | 2-Acyl-sn-glycero-3-phosphoglycerol (n-C16:0) + H2O => Glycerophosphoglycerol + H+ + Hexadecanoate (n-C16:0) | cytosol | 3.1.1.5 | ytpA | -
LPLIPAL2G161: Lysophospholipase L2 (2-acylglycerophosphoglycerol, n-C16:1) | 2-Acyl-sn-glycero-3-phosphoglycerol (n-C16:1) + H2O => Glycerophosphoglycerol + H+ + Hexadecenoate (n-C16:1) | cytosol | 3.1.1.5 | ytpA | -
LPLIPAL2G180: Lysophospholipase L2 (2-acylglycerophosphoglycerol, n-C18:0) | 2-Acyl-sn-glycero-3-phosphoglycerol (n-C18:0) + H2O => Glycerophosphoglycerol + H+ + octadecanoate (n-C18:0) | cytosol | 3.1.1.5 | ytpA | -
LPLIPAL2G181: Lysophospholipase L2 (2-acylglycerophosphoglycerol, n-C18:1) | 2-Acyl-sn-glycero-3-phosphoglycerol (n-C18:1) + H2O => Glycerophosphoglycerol + H+ + octadecenoate (n-C18:1) | cytosol | 3.1.1.5 | ytpA | -